community_NP (SophiaSantos/DesignOptimizationMicrobialCommunities): Reactions with no subsystem (part 1 of 16)
Organism: an organism or community that the file does not name
2073 reactions.

1. 2-Phospho-D-glycerate <=> Phosphoenolpyruvate + H2O (damyloliticus) (R00658__cytop_damyloliticus)
   2-Phospho-D-glycerate (damyloliticus) ⇌ Phosphoenolpyruvate (damyloliticus) + H2O (damyloliticus)  (cytoplasmic (damyloliticus))

2. dATP + Pyruvate <=> dADP + Phosphoenolpyruvate (damyloliticus) (R01138__cytop_damyloliticus)
   dATP (damyloliticus) + Pyruvate (damyloliticus) ⇌ dADP (damyloliticus) + Phosphoenolpyruvate (damyloliticus)  (cytoplasmic (damyloliticus))

3. ATP + dADP <=> ADP + dATP (damyloliticus) (R01137__cytop_damyloliticus)
   dADP (damyloliticus) + ATP (damyloliticus) ⇌ ADP (damyloliticus) + dATP (damyloliticus)  (cytoplasmic (damyloliticus))

4. 0.9027266398146746 dTTP + 0.7267611397025899 dCTP + 0.7245671261560641 dGTP + 0.8834389684877538 dATP => 1 e-DNA + 3.237493874161082 PPI (damyloliticus) (e_DNA__cytop_damyloliticus)
   0.724567 dGTP (damyloliticus) + 0.726761 dCTP (damyloliticus) + 0.902727 dTTP (damyloliticus) + 0.883439 dATP (damyloliticus) → 3.23749 Diphosphate (damyloliticus) + e-DNA (damyloliticus)  (cytoplasmic (damyloliticus))

5. ATP + Sulfate <=> Diphosphate + Adenylyl sulfate (damyloliticus) (R00529__cytop_damyloliticus)
   ATP (damyloliticus) + Sulfate (damyloliticus) ⇌ Diphosphate (damyloliticus) + Adenylyl sulfate (damyloliticus)  (cytoplasmic (damyloliticus))

6. Adenylyl sulfate + ATP <=> Sulfate + P1,P4-Bis(5'-adenosyl)tetraphosphate (damyloliticus) (R01618__cytop_damyloliticus)
   ATP (damyloliticus) + Adenylyl sulfate (damyloliticus) ⇌ P1,P4-Bis(5'-adenosyl)tetraphosphate (damyloliticus) + Sulfate (damyloliticus)  (cytoplasmic (damyloliticus))

7. ATP + Adenylyl sulfate <=> ADP + 3'-Phosphoadenylyl sulfate (damyloliticus) (R00509__cytop_damyloliticus)
   ATP (damyloliticus) + Adenylyl sulfate (damyloliticus) ⇌ ADP (damyloliticus) + 3'-Phosphoadenylyl sulfate (damyloliticus)  (cytoplasmic (damyloliticus))

8. Thioredoxin + 3'-Phosphoadenylyl sulfate => Thioredoxin disulfide + Sulfite + Adenosine 3',5'-bisphosphate (damyloliticus) (R02021__cytop_damyloliticus)
   Thioredoxin (damyloliticus) + 3'-Phosphoadenylyl sulfate (damyloliticus) → Thioredoxin disulfide (damyloliticus) + Sulfite (damyloliticus) + Adenosine 3',5'-bisphosphate (damyloliticus)  (cytoplasmic (damyloliticus))

9. Adenosine 3',5'-bisphosphate + H2O => AMP + Orthophosphate (damyloliticus) (R00188__cytop_damyloliticus)
   Adenosine 3',5'-bisphosphate (damyloliticus) + H2O (damyloliticus) → AMP (damyloliticus) + Orthophosphate (damyloliticus)  (cytoplasmic (damyloliticus))

10. AMP + Orthophosphate <=> Adenine + D-Ribose 1,5-bisphosphate (damyloliticus) (R10836__cytop_damyloliticus)
   AMP (damyloliticus) + Orthophosphate (damyloliticus) ⇌ Adenine (damyloliticus) + D-Ribose 1,5-bisphosphate (damyloliticus)  (cytoplasmic (damyloliticus))

11. Adenine + H2O => Hypoxanthine + Ammonia (damyloliticus) (R01244__cytop_damyloliticus)
   Adenine (damyloliticus) + H2O (damyloliticus) → Hypoxanthine (damyloliticus) + Ammonia (damyloliticus)  (cytoplasmic (damyloliticus))

12. Hypoxanthine + alpha-D-Ribose 1-phosphate => Inosine + Orthophosphate (damyloliticus) (R01863__cytop_damyloliticus)
   Hypoxanthine (damyloliticus) + alpha-D-Ribose 1-phosphate (damyloliticus) → Inosine (damyloliticus) + Orthophosphate (damyloliticus)  (cytoplasmic (damyloliticus))

13. Orthophosphate + Inosine <=> H2O + IMP (damyloliticus) (R01126__cytop_damyloliticus)
   Inosine (damyloliticus) + Orthophosphate (damyloliticus) ⇌ IMP (damyloliticus) + H2O (damyloliticus)  (cytoplasmic (damyloliticus))

14. GTP + IMP + L-Aspartate => GDP + Orthophosphate + N6-(1,2-Dicarboxyethyl)-AMP (damyloliticus) (R01135__cytop_damyloliticus)
   L-Aspartate (damyloliticus) + GTP (damyloliticus) + IMP (damyloliticus) → Orthophosphate (damyloliticus) + GDP (damyloliticus) + N6-(1,2-Dicarboxyethyl)-AMP (damyloliticus)  (cytoplasmic (damyloliticus))

15. N6-(1,2-Dicarboxyethyl)-AMP => Fumarate + AMP (damyloliticus) (R01083__cytop_damyloliticus)
   N6-(1,2-Dicarboxyethyl)-AMP (damyloliticus) → Fumarate (damyloliticus) + AMP (damyloliticus)  (cytoplasmic (damyloliticus))

16. 1-(5'-Phosphoribosyl)-5-amino-4-(N-succinocarboxamide)-imidazole <=> Fumarate + 1-(5'-Phosphoribosyl)-5-amino-4-imidazolecarboxamide (damyloliticus) (R04559__cytop_damyloliticus)
   1-(5'-Phosphoribosyl)-5-amino-4-(N-succinocarboxamide)-imidazole (damyloliticus) ⇌ Fumarate (damyloliticus) + 1-(5'-Phosphoribosyl)-5-amino-4-imidazolecarboxamide (damyloliticus)  (cytoplasmic (damyloliticus))

17. Formate + ATP + 1-(5'-Phosphoribosyl)-5-amino-4-imidazolecarboxamide <=> ADP + Orthophosphate + 1-(5'-Phosphoribosyl)-5-formamido-4-imidazolecarboxamide (damyloliticus) (R06975__cytop_damyloliticus)
   ATP (damyloliticus) + 1-(5'-Phosphoribosyl)-5-amino-4-imidazolecarboxamide (damyloliticus) + Formate (damyloliticus) ⇌ ADP (damyloliticus) + 1-(5'-Phosphoribosyl)-5-formamido-4-imidazolecarboxamide (damyloliticus) + Orthophosphate (damyloliticus)  (cytoplasmic (damyloliticus))

18. 1-(5'-Phosphoribosyl)-5-formamido-4-imidazolecarboxamide => IMP + H2O (damyloliticus) (R01127__cytop_damyloliticus)
   1-(5'-Phosphoribosyl)-5-formamido-4-imidazolecarboxamide (damyloliticus) → IMP (damyloliticus) + H2O (damyloliticus)  (cytoplasmic (damyloliticus))

19. IMP + NAD+ + H2O <=> Xanthosine 5'-phosphate + NADH + H+ (damyloliticus) (R01130__cytop_damyloliticus)
   IMP (damyloliticus) + NAD+ (damyloliticus) + H2O (damyloliticus) ⇌ NADH (damyloliticus) + Xanthosine 5'-phosphate (damyloliticus) + H+ (damyloliticus)  (cytoplasmic (damyloliticus))

20. L-Threonine + NAD+ <=> L-2-Amino-3-oxobutanoic acid + NADH + H+ (damyloliticus) (R01465__cytop_damyloliticus)
   L-Threonine (damyloliticus) + NAD+ (damyloliticus) ⇌ NADH (damyloliticus) + H+ (damyloliticus) + L-2-Amino-3-oxobutanoic acid (damyloliticus)  (cytoplasmic (damyloliticus))

21. Acetyl-CoA + Glycine <=> CoA + L-2-Amino-3-oxobutanoic acid (damyloliticus) (R00371__cytop_damyloliticus)
   Glycine (damyloliticus) + Acetyl-CoA (damyloliticus) ⇌ CoA (damyloliticus) + L-2-Amino-3-oxobutanoic acid (damyloliticus)  (cytoplasmic (damyloliticus))

22. CoA + 2-Oxoglutarate + 2 Oxidized ferredoxin <=> CO2 + 2 H+ + Succinyl-CoA + 2 Reduced ferredoxin (damyloliticus) (R01197__cytop_damyloliticus)
   CoA (damyloliticus) + 2 Oxidized ferredoxin (damyloliticus) + 2-Oxoglutarate (damyloliticus) ⇌ Succinyl-CoA (damyloliticus) + CO2 (damyloliticus) + 2 Reduced ferredoxin (damyloliticus) + 2 H+ (damyloliticus)  (cytoplasmic (damyloliticus))

23. Thioredoxin disulfide + 2 H+ + 2 Reduced ferredoxin => Thioredoxin + 2 Oxidized ferredoxin (damyloliticus) (R09502__cytop_damyloliticus)
   2 Reduced ferredoxin (damyloliticus) + Thioredoxin disulfide (damyloliticus) + 2 H+ (damyloliticus) → 2 Oxidized ferredoxin (damyloliticus) + Thioredoxin (damyloliticus)  (cytoplasmic (damyloliticus))

24. CO + H2O + 2 Oxidized ferredoxin => CO2 + 2 Reduced ferredoxin + 2 H+ (damyloliticus) (R07157__cytop_damyloliticus)
   CO (damyloliticus) + 2 Oxidized ferredoxin (damyloliticus) + H2O (damyloliticus) → CO2 (damyloliticus) + 2 Reduced ferredoxin (damyloliticus) + 2 H+ (damyloliticus)  (cytoplasmic (damyloliticus))

25. 2 Reduced ferredoxin + NADP+ + H+ => 2 Oxidized ferredoxin + NADPH (damyloliticus) (R01195__cytop_damyloliticus)
   NADP+ (damyloliticus) + 2 Reduced ferredoxin (damyloliticus) + H+ (damyloliticus) → NADPH (damyloliticus) + 2 Oxidized ferredoxin (damyloliticus)  (cytoplasmic (damyloliticus))

26. H2O + D-Glyceraldehyde + Oxidized ferredoxin => 2 H+ + D-Glycerate + Reduced ferredoxin (damyloliticus) (R08571__cytop_damyloliticus)
   D-Glyceraldehyde (damyloliticus) + Oxidized ferredoxin (damyloliticus) + H2O (damyloliticus) → Reduced ferredoxin (damyloliticus) + 2 H+ (damyloliticus) + D-Glycerate (damyloliticus)  (cytoplasmic (damyloliticus))

27. 2 Reduced ferredoxin + Acetyl-CoA + CO2 + 2 H+ => 2 Oxidized ferredoxin + Pyruvate + CoA (damyloliticus) (R01196__cytop_damyloliticus)
   2 Reduced ferredoxin (damyloliticus) + CO2 (damyloliticus) + Acetyl-CoA (damyloliticus) + 2 H+ (damyloliticus) → CoA (damyloliticus) + 2 Oxidized ferredoxin (damyloliticus) + Pyruvate (damyloliticus)  (cytoplasmic (damyloliticus))

28. ATP + Citrate + CoA <=> ADP + Orthophosphate + Acetyl-CoA + Oxaloacetate (damyloliticus) (R00352__cytop_damyloliticus)
   CoA (damyloliticus) + Citrate (damyloliticus) + ATP (damyloliticus) ⇌ ADP (damyloliticus) + Orthophosphate (damyloliticus) + Oxaloacetate (damyloliticus) + Acetyl-CoA (damyloliticus)  (cytoplasmic (damyloliticus))

29. Acetyl-CoA + alpha-D-Glucosamine 1-phosphate => CoA + N-Acetyl-alpha-D-glucosamine 1-phosphate (damyloliticus) (R05332__cytop_damyloliticus)
   alpha-D-Glucosamine 1-phosphate (damyloliticus) + Acetyl-CoA (damyloliticus) → CoA (damyloliticus) + N-Acetyl-alpha-D-glucosamine 1-phosphate (damyloliticus)  (cytoplasmic (damyloliticus))

30. UTP + N-Acetyl-alpha-D-glucosamine 1-phosphate <=> Diphosphate + UDP-N-acetyl-alpha-D-glucosamine (damyloliticus) (R00416__cytop_damyloliticus)
   UTP (damyloliticus) + N-Acetyl-alpha-D-glucosamine 1-phosphate (damyloliticus) ⇌ Diphosphate (damyloliticus) + UDP-N-acetyl-alpha-D-glucosamine (damyloliticus)  (cytoplasmic (damyloliticus))

31. Orotidine 5'-phosphate + Diphosphate <=> Orotate + 5-Phospho-alpha-D-ribose 1-diphosphate (damyloliticus) (R01870__cytop_damyloliticus)
   Diphosphate (damyloliticus) + Orotidine 5'-phosphate (damyloliticus) ⇌ Orotate (damyloliticus) + 5-Phospho-alpha-D-ribose 1-diphosphate (damyloliticus)  (cytoplasmic (damyloliticus))

32. (S)-Dihydroorotate + NAD+ <=> Orotate + H+ + NADH (damyloliticus) (R01869__cytop_damyloliticus)
   NAD+ (damyloliticus) + (S)-Dihydroorotate (damyloliticus) ⇌ Orotate (damyloliticus) + NADH (damyloliticus) + H+ (damyloliticus)  (cytoplasmic (damyloliticus))

33. Dihydrofolate + NAD+ <=> Folate + NADH + H+ (damyloliticus) (R02235__cytop_damyloliticus)
   Dihydrofolate (damyloliticus) + NAD+ (damyloliticus) ⇌ Folate (damyloliticus) + NADH (damyloliticus) + H+ (damyloliticus)  (cytoplasmic (damyloliticus))

34. Tetrahydrofolate + 2 NAD+ <=> Folate + 2 NADH + 2 H+ (damyloliticus) (R00937__cytop_damyloliticus)
   Tetrahydrofolate (damyloliticus) + 2 NAD+ (damyloliticus) ⇌ Folate (damyloliticus) + 2 NADH (damyloliticus) + 2 H+ (damyloliticus)  (cytoplasmic (damyloliticus))

35. Dihydrofolate + NADP+ <=> Folate + NADPH + H+ (damyloliticus) (R02236__cytop_damyloliticus)
   NADP+ (damyloliticus) + Dihydrofolate (damyloliticus) ⇌ Folate (damyloliticus) + NADPH (damyloliticus) + H+ (damyloliticus)  (cytoplasmic (damyloliticus))

36. L-Histidinol + NAD+ <=> L-Histidinal + NADH + H+ (damyloliticus) (R03012__cytop_damyloliticus)
   L-Histidinol (damyloliticus) + NAD+ (damyloliticus) ⇌ NADH (damyloliticus) + L-Histidinal (damyloliticus) + H+ (damyloliticus)  (cytoplasmic (damyloliticus))

37. L-Histidinal + H2O + NAD+ <=> L-Histidine + NADH + H+ (damyloliticus) (R01163__cytop_damyloliticus)
   NAD+ (damyloliticus) + H2O (damyloliticus) + L-Histidinal (damyloliticus) ⇌ L-Histidine (damyloliticus) + NADH (damyloliticus) + H+ (damyloliticus)  (cytoplasmic (damyloliticus))

38. NADH + H+ + Glycerone phosphate <=> sn-Glycerol 1-phosphate + NAD+ (damyloliticus) (R05679__cytop_damyloliticus)
   NADH (damyloliticus) + H+ (damyloliticus) + Glycerone phosphate (damyloliticus) ⇌ NAD+ (damyloliticus) + sn-Glycerol 1-phosphate (damyloliticus)  (cytoplasmic (damyloliticus))

39. NADPH + H+ + Glycerone phosphate <=> sn-Glycerol 1-phosphate + NADP+ (damyloliticus) (R05680__cytop_damyloliticus)
   NADPH (damyloliticus) + H+ (damyloliticus) + Glycerone phosphate (damyloliticus) ⇌ NADP+ (damyloliticus) + sn-Glycerol 1-phosphate (damyloliticus)  (cytoplasmic (damyloliticus))

40. Geranylgeranyl diphosphate + sn-Glycerol 1-phosphate => Diphosphate + 3-(O-Geranylgeranyl)-sn-glycerol 1-phosphate (damyloliticus) (R04158__cytop_damyloliticus)
   Geranylgeranyl diphosphate (damyloliticus) + sn-Glycerol 1-phosphate (damyloliticus) → Diphosphate (damyloliticus) + 3-(O-Geranylgeranyl)-sn-glycerol 1-phosphate (damyloliticus)  (cytoplasmic (damyloliticus))

41. Geranylgeranyl diphosphate + 3-(O-Geranylgeranyl)-sn-glycerol 1-phosphate => Diphosphate + 2,3-Bis-O-(geranylgeranyl)glycerol 1-phosphate (damyloliticus) (R04520__cytop_damyloliticus)
   3-(O-Geranylgeranyl)-sn-glycerol 1-phosphate (damyloliticus) + Geranylgeranyl diphosphate (damyloliticus) → Diphosphate (damyloliticus) + 2,3-Bis-O-(geranylgeranyl)glycerol 1-phosphate (damyloliticus)  (cytoplasmic (damyloliticus))

42. CTP + 2,3-Bis-O-(geranylgeranyl)glycerol 1-phosphate <=> Diphosphate + CDP-2,3-bis-O-(geranylgeranyl)-sn-glycerol (damyloliticus) (R08966__cytop_damyloliticus)
   CTP (damyloliticus) + 2,3-Bis-O-(geranylgeranyl)glycerol 1-phosphate (damyloliticus) ⇌ Diphosphate (damyloliticus) + CDP-2,3-bis-O-(geranylgeranyl)-sn-glycerol (damyloliticus)  (cytoplasmic (damyloliticus))

43. CDP-2,3-bis-O-(geranylgeranyl)-sn-glycerol => e-Lipid (damyloliticus) (e_Lipid__cytop_damyloliticus)
   CDP-2,3-bis-O-(geranylgeranyl)-sn-glycerol (damyloliticus) → e-Lipid (damyloliticus)  (cytoplasmic (damyloliticus))

44. Anthranilate + 5-Phospho-alpha-D-ribose 1-diphosphate <=> Diphosphate + N-(5-Phospho-D-ribosyl)anthranilate (damyloliticus) (R01073__cytop_damyloliticus)
   Anthranilate (damyloliticus) + 5-Phospho-alpha-D-ribose 1-diphosphate (damyloliticus) ⇌ Diphosphate (damyloliticus) + N-(5-Phospho-D-ribosyl)anthranilate (damyloliticus)  (cytoplasmic (damyloliticus))

45. UTP + D-Glucose 1-phosphate <=> Diphosphate + UDP-glucose (damyloliticus) (R00289__cytop_damyloliticus)
   D-Glucose 1-phosphate (damyloliticus) + UTP (damyloliticus) ⇌ Diphosphate (damyloliticus) + UDP-glucose (damyloliticus)  (cytoplasmic (damyloliticus))

46. Xanthosine 5'-phosphate + Diphosphate => Xanthine + 5-Phospho-alpha-D-ribose 1-diphosphate (damyloliticus) (R02142__cytop_damyloliticus)
   Diphosphate (damyloliticus) + Xanthosine 5'-phosphate (damyloliticus) → Xanthine (damyloliticus) + 5-Phospho-alpha-D-ribose 1-diphosphate (damyloliticus)  (cytoplasmic (damyloliticus))

47. Guanine + 5-Phospho-alpha-D-ribose 1-diphosphate => GMP + Diphosphate (damyloliticus) (R01229__cytop_damyloliticus)
   Guanine (damyloliticus) + 5-Phospho-alpha-D-ribose 1-diphosphate (damyloliticus) → Diphosphate (damyloliticus) + GMP (damyloliticus)  (cytoplasmic (damyloliticus))

48. ATP + GMP <=> ADP + GDP (damyloliticus) (R00332__cytop_damyloliticus)
   ATP (damyloliticus) + GMP (damyloliticus) ⇌ ADP (damyloliticus) + GDP (damyloliticus)  (cytoplasmic (damyloliticus))

49. GMP + H2O => Guanosine + Orthophosphate (damyloliticus) (R01227__cytop_damyloliticus)
   H2O (damyloliticus) + GMP (damyloliticus) → Guanosine (damyloliticus) + Orthophosphate (damyloliticus)  (cytoplasmic (damyloliticus))

50. alpha-D-Ribose 1-phosphate + Guanine <=> Orthophosphate + Guanosine (damyloliticus) (R02147__cytop_damyloliticus)
   alpha-D-Ribose 1-phosphate (damyloliticus) + Guanine (damyloliticus) ⇌ Guanosine (damyloliticus) + Orthophosphate (damyloliticus)  (cytoplasmic (damyloliticus))

51. Orthophosphate + Nicotinamide-beta-riboside => H2O + Nicotinamide D-ribonucleotide + H+ (damyloliticus) (R02323__cytop_damyloliticus)
   Nicotinamide-beta-riboside (damyloliticus) + Orthophosphate (damyloliticus) → Nicotinamide D-ribonucleotide (damyloliticus) + H2O (damyloliticus) + H+ (damyloliticus)  (cytoplasmic (damyloliticus))

52. NADPH + (S)-1-Pyrroline-5-carboxylate + H+ <=> NADP+ + L-Proline (damyloliticus) (R01251__cytop_damyloliticus)
   NADPH (damyloliticus) + (S)-1-Pyrroline-5-carboxylate (damyloliticus) + H+ (damyloliticus) ⇌ NADP+ (damyloliticus) + L-Proline (damyloliticus)  (cytoplasmic (damyloliticus))

53. L-Aspartate 4-semialdehyde + Orthophosphate + NADP+ <=> 4-Phospho-L-aspartate + NADPH + H+ (damyloliticus) (R02291__cytop_damyloliticus)
   NADP+ (damyloliticus) + L-Aspartate 4-semialdehyde (damyloliticus) + Orthophosphate (damyloliticus) ⇌ NADPH (damyloliticus) + H+ (damyloliticus) + 4-Phospho-L-aspartate (damyloliticus)  (cytoplasmic (damyloliticus))

54. ATP + L-Aspartate <=> ADP + 4-Phospho-L-aspartate (damyloliticus) (R00480__cytop_damyloliticus)
   L-Aspartate (damyloliticus) + ATP (damyloliticus) ⇌ ADP (damyloliticus) + 4-Phospho-L-aspartate (damyloliticus)  (cytoplasmic (damyloliticus))

55. H2O + 5,10-Methenyltetrahydrofolate <=> H+ + Folinic acid (damyloliticus) (R02300__cytop_damyloliticus)
   5,10-Methenyltetrahydrofolate (damyloliticus) + H2O (damyloliticus) ⇌ Folinic acid (damyloliticus) + H+ (damyloliticus)  (cytoplasmic (damyloliticus))

56. Folinic acid + L-Glutamate => Tetrahydrofolate + N-Formyl-L-glutamate (damyloliticus) (R03189__cytop_damyloliticus)
   L-Glutamate (damyloliticus) + Folinic acid (damyloliticus) → Tetrahydrofolate (damyloliticus) + N-Formyl-L-glutamate (damyloliticus)  (cytoplasmic (damyloliticus))

57. N-Formyl-L-glutamate + H2O <=> Formate + L-Glutamate (damyloliticus) (R00525__cytop_damyloliticus)
   H2O (damyloliticus) + N-Formyl-L-glutamate (damyloliticus) ⇌ L-Glutamate (damyloliticus) + Formate (damyloliticus)  (cytoplasmic (damyloliticus))

58. Tetrahydrofolate + Formate + ATP <=> ADP + Orthophosphate + 10-Formyltetrahydrofolate (damyloliticus) (R00943__cytop_damyloliticus)
   Tetrahydrofolate (damyloliticus) + ATP (damyloliticus) + Formate (damyloliticus) ⇌ ADP (damyloliticus) + Orthophosphate (damyloliticus) + 10-Formyltetrahydrofolate (damyloliticus)  (cytoplasmic (damyloliticus))

59. 10-Formyltetrahydrofolate + H+ <=> H2O + 5,10-Methenyltetrahydrofolate (damyloliticus) (R01655__cytop_damyloliticus)
   10-Formyltetrahydrofolate (damyloliticus) + H+ (damyloliticus) ⇌ 5,10-Methenyltetrahydrofolate (damyloliticus) + H2O (damyloliticus)  (cytoplasmic (damyloliticus))

60. NADPH + 5,10-Methenyltetrahydrofolate <=> NADP+ + 5,10-Methylenetetrahydrofolate (damyloliticus) (R01220__cytop_damyloliticus)
   NADPH (damyloliticus) + 5,10-Methenyltetrahydrofolate (damyloliticus) ⇌ 5,10-Methylenetetrahydrofolate (damyloliticus) + NADP+ (damyloliticus)  (cytoplasmic (damyloliticus))

61. 5,10-Methylenetetrahydrofolate + 3-Methyl-2-oxobutanoic acid + H2O <=> Tetrahydrofolate + 2-Dehydropantoate (damyloliticus) (R01226__cytop_damyloliticus)
   5,10-Methylenetetrahydrofolate (damyloliticus) + H2O (damyloliticus) + 3-Methyl-2-oxobutanoic acid (damyloliticus) ⇌ Tetrahydrofolate (damyloliticus) + 2-Dehydropantoate (damyloliticus)  (cytoplasmic (damyloliticus))

62. NADPH + H+ + 2-Dehydropantoate <=> NADP+ + (R)-Pantoate (damyloliticus) (R02472__cytop_damyloliticus)
   NADPH (damyloliticus) + H+ (damyloliticus) + 2-Dehydropantoate (damyloliticus) ⇌ NADP+ (damyloliticus) + (R)-Pantoate (damyloliticus)  (cytoplasmic (damyloliticus))

63. 2,3,4,5-Tetrahydrodipicolinate + NADP+ + H2O <=> (2S,4S)-4-Hydroxy-2,3,4,5-tetrahydrodipicolinate + NADPH + H+ (damyloliticus) (R04199__cytop_damyloliticus)
   NADP+ (damyloliticus) + 2,3,4,5-Tetrahydrodipicolinate (damyloliticus) + H2O (damyloliticus) ⇌ (2S,4S)-4-Hydroxy-2,3,4,5-tetrahydrodipicolinate (damyloliticus) + NADPH (damyloliticus) + H+ (damyloliticus)  (cytoplasmic (damyloliticus))

64. O-Acetyl-L-homoserine + Thiosulfate + Thioredoxin + H+ => L-Homocysteine + Sulfite + Thioredoxin disulfide + Acetate (damyloliticus) (R02026__cytop_damyloliticus)
   Thiosulfate (damyloliticus) + Thioredoxin (damyloliticus) + H+ (damyloliticus) + O-Acetyl-L-homoserine (damyloliticus) → Acetate (damyloliticus) + L-Homocysteine (damyloliticus) + Sulfite (damyloliticus) + Thioredoxin disulfide (damyloliticus)  (cytoplasmic (damyloliticus))

65. Acetaldehyde + NAD+ + H2O <=> Acetate + NADH + H+ (damyloliticus) (R00710__cytop_damyloliticus)
   NAD+ (damyloliticus) + H2O (damyloliticus) + Acetaldehyde (damyloliticus) ⇌ Acetate (damyloliticus) + NADH (damyloliticus) + H+ (damyloliticus)  (cytoplasmic (damyloliticus))

66. ATP + Acetate + CoA <=> ADP + Acetyl-CoA + Orthophosphate (damyloliticus) (R00229__cytop_damyloliticus)
   Acetate (damyloliticus) + CoA (damyloliticus) + ATP (damyloliticus) ⇌ ADP (damyloliticus) + Orthophosphate (damyloliticus) + Acetyl-CoA (damyloliticus)  (cytoplasmic (damyloliticus))

67. Acetyl-CoA + L-Homoserine => CoA + O-Acetyl-L-homoserine (damyloliticus) (R01776__cytop_damyloliticus)
   L-Homoserine (damyloliticus) + Acetyl-CoA (damyloliticus) → CoA (damyloliticus) + O-Acetyl-L-homoserine (damyloliticus)  (cytoplasmic (damyloliticus))

68. 2 Oxidized ferredoxin + 2-Oxobutanoate + CoA => 2 Reduced ferredoxin + Propanoyl-CoA + CO2 + 2 H+ (damyloliticus) (R01199__cytop_damyloliticus)
   2-Oxobutanoate (damyloliticus) + CoA (damyloliticus) + 2 Oxidized ferredoxin (damyloliticus) → Propanoyl-CoA (damyloliticus) + 2 Reduced ferredoxin (damyloliticus) + CO2 (damyloliticus) + 2 H+ (damyloliticus)  (cytoplasmic (damyloliticus))

69. 5,10-Methylenetetrahydrofolate + dUMP + NADPH + H+ <=> Tetrahydrofolate + dTMP + NADP+ (damyloliticus) (R06613__cytop_damyloliticus)
   5,10-Methylenetetrahydrofolate (damyloliticus) + dUMP (damyloliticus) + NADPH (damyloliticus) + H+ (damyloliticus) ⇌ dTMP (damyloliticus) + Tetrahydrofolate (damyloliticus) + NADP+ (damyloliticus)  (cytoplasmic (damyloliticus))

70. ATP + dTMP <=> ADP + dTDP (damyloliticus) (R02094__cytop_damyloliticus)
   dTMP (damyloliticus) + ATP (damyloliticus) ⇌ ADP (damyloliticus) + dTDP (damyloliticus)  (cytoplasmic (damyloliticus))

71. ATP + dTDP <=> ADP + dTTP (damyloliticus) (R02093__cytop_damyloliticus)
   ATP (damyloliticus) + dTDP (damyloliticus) ⇌ dTTP (damyloliticus) + ADP (damyloliticus)  (cytoplasmic (damyloliticus))

72. (R)-2,3-Dihydroxy-3-methylbutanoate + NADP+ <=> 3-Hydroxy-3-methyl-2-oxobutanoic acid + NADPH + H+ (damyloliticus) (R04440__cytop_damyloliticus)
   NADP+ (damyloliticus) + (R)-2,3-Dihydroxy-3-methylbutanoate (damyloliticus) ⇌ NADPH (damyloliticus) + 3-Hydroxy-3-methyl-2-oxobutanoic acid (damyloliticus) + H+ (damyloliticus)  (cytoplasmic (damyloliticus))

73. (S)-2-Acetolactate <=> 3-Hydroxy-3-methyl-2-oxobutanoic acid (damyloliticus) (R05071__cytop_damyloliticus)
   (S)-2-Acetolactate (damyloliticus) ⇌ 3-Hydroxy-3-methyl-2-oxobutanoic acid (damyloliticus)  (cytoplasmic (damyloliticus))

74. D-Glycerate + NAD+ <=> Hydroxypyruvate + NADH + H+ (damyloliticus) (R01388__cytop_damyloliticus)
   NAD+ (damyloliticus) + D-Glycerate (damyloliticus) ⇌ NADH (damyloliticus) + Hydroxypyruvate (damyloliticus) + H+ (damyloliticus)  (cytoplasmic (damyloliticus))

75. ATP + H+ + Propanoyl-CoA + HCO3- => Orthophosphate + ADP + (S)-Methylmalonyl-CoA (damyloliticus) (R01859__cytop_damyloliticus)
   Propanoyl-CoA (damyloliticus) + ATP (damyloliticus) + HCO3- (damyloliticus) + H+ (damyloliticus) → ADP (damyloliticus) + Orthophosphate (damyloliticus) + (S)-Methylmalonyl-CoA (damyloliticus)  (cytoplasmic (damyloliticus))

76. (R)-Methylmalonyl-CoA <=> (S)-Methylmalonyl-CoA (damyloliticus) (R02765__cytop_damyloliticus)
   (R)-Methylmalonyl-CoA (damyloliticus) ⇌ (S)-Methylmalonyl-CoA (damyloliticus)  (cytoplasmic (damyloliticus))

77. D-glycero-alpha-D-manno-Heptose 1,7-bisphosphate + H2O <=> D-glycero-alpha-D-manno-Heptose 1-phosphate + Orthophosphate (damyloliticus) (R09771__cytop_damyloliticus)
   H2O (damyloliticus) + D-glycero-alpha-D-manno-Heptose 1,7-bisphosphate (damyloliticus) ⇌ D-glycero-alpha-D-manno-Heptose 1-phosphate (damyloliticus) + Orthophosphate (damyloliticus)  (cytoplasmic (damyloliticus))

78. D-glycero-alpha-D-manno-Heptose 1-phosphate + GTP <=> GDP-D-glycero-alpha-D-manno-heptose + Diphosphate (damyloliticus) (R09772__cytop_damyloliticus)
   D-glycero-alpha-D-manno-Heptose 1-phosphate (damyloliticus) + GTP (damyloliticus) ⇌ Diphosphate (damyloliticus) + GDP-D-glycero-alpha-D-manno-heptose (damyloliticus)  (cytoplasmic (damyloliticus))

79. 0.3 Starch + 0.7 UDP-N-acetyl-D-galactosamine + 0.5 GDP-D-glycero-alpha-D-manno-heptose => e-Carbohydrate (damyloliticus) (e_Carbohydrate__cytop_damyloliticus)
   0.6992 UDP-N-acetyl-D-galactosamine (damyloliticus) + 0.4712 GDP-D-glycero-alpha-D-manno-heptose (damyloliticus) + 0.3192 Starch (damyloliticus) → e-Carbohydrate (damyloliticus)  (cytoplasmic (damyloliticus))

80. H+ + 4-Amino-5-hydroxymethyl-2-methylpyrimidine diphosphate + 4-Methyl-5-(2-phosphooxyethyl)thiazole <=> Diphosphate + Thiamin monophosphate (damyloliticus) (R03223__cytop_damyloliticus)
   4-Amino-5-hydroxymethyl-2-methylpyrimidine diphosphate (damyloliticus) + H+ (damyloliticus) + 4-Methyl-5-(2-phosphooxyethyl)thiazole (damyloliticus) ⇌ Diphosphate (damyloliticus) + Thiamin monophosphate (damyloliticus)  (cytoplasmic (damyloliticus))

81. Diphosphate + H2O => 2 Orthophosphate (damyloliticus) (R00004__cytop_damyloliticus)
   Diphosphate (damyloliticus) + H2O (damyloliticus) → 2 Orthophosphate (damyloliticus)  (cytoplasmic (damyloliticus))

82. Guanine + 2-Deoxy-D-ribose 1-phosphate <=> Deoxyguanosine + Orthophosphate (damyloliticus) (R01969__cytop_damyloliticus)
   2-Deoxy-D-ribose 1-phosphate (damyloliticus) + Guanine (damyloliticus) ⇌ Orthophosphate (damyloliticus) + Deoxyguanosine (damyloliticus)  (cytoplasmic (damyloliticus))

83. D-Glyceraldehyde 3-phosphate + Orthophosphate + NAD+ <=> 3-Phospho-D-glyceroyl phosphate + NADH + H+ (damyloliticus) (R01061__cytop_damyloliticus)
   D-Glyceraldehyde 3-phosphate (damyloliticus) + Orthophosphate (damyloliticus) + NAD+ (damyloliticus) ⇌ 3-Phospho-D-glyceroyl phosphate (damyloliticus) + NADH (damyloliticus) + H+ (damyloliticus)  (cytoplasmic (damyloliticus))

84. ATP + 3-Phospho-D-glycerate <=> ADP + 3-Phospho-D-glyceroyl phosphate (damyloliticus) (R01512__cytop_damyloliticus)
   ATP (damyloliticus) + 3-Phospho-D-glycerate (damyloliticus) ⇌ 3-Phospho-D-glyceroyl phosphate (damyloliticus) + ADP (damyloliticus)  (cytoplasmic (damyloliticus))

85. D-Glyceraldehyde 3-phosphate + Orthophosphate + NADP+ <=> 3-Phospho-D-glyceroyl phosphate + NADPH + H+ (damyloliticus) (R01063__cytop_damyloliticus)
   D-Glyceraldehyde 3-phosphate (damyloliticus) + NADP+ (damyloliticus) + Orthophosphate (damyloliticus) ⇌ 3-Phospho-D-glyceroyl phosphate (damyloliticus) + NADPH (damyloliticus) + H+ (damyloliticus)  (cytoplasmic (damyloliticus))

86. Ethanol + NAD+ <=> Acetaldehyde + NADH + H+ (damyloliticus) (R00754__cytop_damyloliticus)
   Ethanol (damyloliticus) + NAD+ (damyloliticus) ⇌ NADH (damyloliticus) + Acetaldehyde (damyloliticus) + H+ (damyloliticus)  (cytoplasmic (damyloliticus))

87. Acetaldehyde + D-Glyceraldehyde 3-phosphate <=> 2-Deoxy-D-ribose 5-phosphate (damyloliticus) (R01066__cytop_damyloliticus)
   D-Glyceraldehyde 3-phosphate (damyloliticus) + Acetaldehyde (damyloliticus) ⇌ 2-Deoxy-D-ribose 5-phosphate (damyloliticus)  (cytoplasmic (damyloliticus))

88. Choline + NAD+ <=> Betaine aldehyde + NADH + H+ (damyloliticus) (R08557__cytop_damyloliticus)
   Choline (damyloliticus) + NAD+ (damyloliticus) ⇌ Betaine aldehyde (damyloliticus) + NADH (damyloliticus) + H+ (damyloliticus)  (cytoplasmic (damyloliticus))

89. Choline + NADP+ <=> Betaine aldehyde + NADPH + H+ (damyloliticus) (R08558__cytop_damyloliticus)
   NADP+ (damyloliticus) + Choline (damyloliticus) ⇌ NADPH (damyloliticus) + Betaine aldehyde (damyloliticus) + H+ (damyloliticus)  (cytoplasmic (damyloliticus))

90. ATP + Pyruvate + H+ + HCO3- => Orthophosphate + ADP + Oxaloacetate (damyloliticus) (R00344__cytop_damyloliticus)
   ATP (damyloliticus) + HCO3- (damyloliticus) + Pyruvate (damyloliticus) + H+ (damyloliticus) → ADP (damyloliticus) + Orthophosphate (damyloliticus) + Oxaloacetate (damyloliticus)  (cytoplasmic (damyloliticus))

91. ITP + Oxaloacetate => IDP + Phosphoenolpyruvate + CO2 (damyloliticus) (R00726__cytop_damyloliticus)
   ITP (damyloliticus) + Oxaloacetate (damyloliticus) → Phosphoenolpyruvate (damyloliticus) + CO2 (damyloliticus) + IDP (damyloliticus)  (cytoplasmic (damyloliticus))

92. ITP + Pyruvate <=> IDP + Phosphoenolpyruvate (damyloliticus) (R00724__cytop_damyloliticus)
   ITP (damyloliticus) + Pyruvate (damyloliticus) ⇌ Phosphoenolpyruvate (damyloliticus) + IDP (damyloliticus)  (cytoplasmic (damyloliticus))

93. H2O + CO2 + Phosphoenolpyruvate => Orthophosphate + Oxaloacetate (damyloliticus) (R00345__cytop_damyloliticus)
   Phosphoenolpyruvate (damyloliticus) + CO2 (damyloliticus) + H2O (damyloliticus) → Orthophosphate (damyloliticus) + Oxaloacetate (damyloliticus)  (cytoplasmic (damyloliticus))

94. GTP + Oxaloacetate <=> GDP + Phosphoenolpyruvate + CO2 (damyloliticus) (R00431__cytop_damyloliticus)
   GTP (damyloliticus) + Oxaloacetate (damyloliticus) ⇌ Phosphoenolpyruvate (damyloliticus) + CO2 (damyloliticus) + GDP (damyloliticus)  (cytoplasmic (damyloliticus))

95. Phosphoenolpyruvate + Shikimate 3-phosphate => Orthophosphate + 5-O-(1-Carboxyvinyl)-3-phosphoshikimate (damyloliticus) (R03460__cytop_damyloliticus)
   Phosphoenolpyruvate (damyloliticus) + Shikimate 3-phosphate (damyloliticus) → 5-O-(1-Carboxyvinyl)-3-phosphoshikimate (damyloliticus) + Orthophosphate (damyloliticus)  (cytoplasmic (damyloliticus))

96. 5-O-(1-Carboxyvinyl)-3-phosphoshikimate => Chorismate + Orthophosphate (damyloliticus) (R01714__cytop_damyloliticus)
   5-O-(1-Carboxyvinyl)-3-phosphoshikimate (damyloliticus) → Orthophosphate (damyloliticus) + Chorismate (damyloliticus)  (cytoplasmic (damyloliticus))

97. Chorismate + Ammonia => Anthranilate + Pyruvate + H2O (damyloliticus) (R00985__cytop_damyloliticus)
   Ammonia (damyloliticus) + Chorismate (damyloliticus) → Anthranilate (damyloliticus) + H2O (damyloliticus) + Pyruvate (damyloliticus)  (cytoplasmic (damyloliticus))

98. Pyruvate + 2-Oxobutanoate <=> (S)-2-Aceto-2-hydroxybutanoate + CO2 (damyloliticus) (R08648__cytop_damyloliticus)
   2-Oxobutanoate (damyloliticus) + Pyruvate (damyloliticus) ⇌ (S)-2-Aceto-2-hydroxybutanoate (damyloliticus) + CO2 (damyloliticus)  (cytoplasmic (damyloliticus))

99. (S)-2-Aceto-2-hydroxybutanoate <=> (R)-3-Hydroxy-3-methyl-2-oxopentanoate (damyloliticus) (R05069__cytop_damyloliticus)
   (S)-2-Aceto-2-hydroxybutanoate (damyloliticus) ⇌ (R)-3-Hydroxy-3-methyl-2-oxopentanoate (damyloliticus)  (cytoplasmic (damyloliticus))

100. NADPH + H+ + (R)-3-Hydroxy-3-methyl-2-oxopentanoate <=> NADP+ + (R)-2,3-Dihydroxy-3-methylpentanoate (damyloliticus) (R05068__cytop_damyloliticus)
   NADPH (damyloliticus) + (R)-3-Hydroxy-3-methyl-2-oxopentanoate (damyloliticus) + H+ (damyloliticus) ⇌ NADP+ (damyloliticus) + (R)-2,3-Dihydroxy-3-methylpentanoate (damyloliticus)  (cytoplasmic (damyloliticus))

101. (R)-2,3-Dihydroxy-3-methylpentanoate => H2O + (S)-3-Methyl-2-oxopentanoic acid (damyloliticus) (R05070__cytop_damyloliticus)
   (R)-2,3-Dihydroxy-3-methylpentanoate (damyloliticus) → (S)-3-Methyl-2-oxopentanoic acid (damyloliticus) + H2O (damyloliticus)  (cytoplasmic (damyloliticus))

102. L-Glutamate + (S)-3-Methyl-2-oxopentanoic acid <=> 2-Oxoglutarate + L-Isoleucine (damyloliticus) (R02199__cytop_damyloliticus)
   (S)-3-Methyl-2-oxopentanoic acid (damyloliticus) + L-Glutamate (damyloliticus) ⇌ L-Isoleucine (damyloliticus) + 2-Oxoglutarate (damyloliticus)  (cytoplasmic (damyloliticus))

103. 4-Methylthio-2-oxobutanoic acid + L-Glutamate <=> L-Methionine + 2-Oxoglutarate (damyloliticus) (R07396__cytop_damyloliticus)
   4-Methylthio-2-oxobutanoic acid (damyloliticus) + L-Glutamate (damyloliticus) ⇌ L-Methionine (damyloliticus) + 2-Oxoglutarate (damyloliticus)  (cytoplasmic (damyloliticus))

104. L-Glutamate + Phenylpyruvate <=> 2-Oxoglutarate + L-Phenylalanine (damyloliticus) (R00694__cytop_damyloliticus)
   Phenylpyruvate (damyloliticus) + L-Glutamate (damyloliticus) ⇌ L-Phenylalanine (damyloliticus) + 2-Oxoglutarate (damyloliticus)  (cytoplasmic (damyloliticus))

105. O-Phospho-L-serine + 2-Oxoglutarate <=> 3-Phosphonooxypyruvate + L-Glutamate (damyloliticus) (R04173__cytop_damyloliticus)
   O-Phospho-L-serine (damyloliticus) + 2-Oxoglutarate (damyloliticus) ⇌ 3-Phosphonooxypyruvate (damyloliticus) + L-Glutamate (damyloliticus)  (cytoplasmic (damyloliticus))

106. 3-Phospho-D-glycerate + NAD+ <=> 3-Phosphonooxypyruvate + NADH + H+ (damyloliticus) (R01513__cytop_damyloliticus)
   NAD+ (damyloliticus) + 3-Phospho-D-glycerate (damyloliticus) ⇌ 3-Phosphonooxypyruvate (damyloliticus) + NADH (damyloliticus) + H+ (damyloliticus)  (cytoplasmic (damyloliticus))

107. (S)-Lactaldehyde + NADP+ <=> Methylglyoxal + NADPH + H+ (damyloliticus) (R02260__cytop_damyloliticus)
   NADP+ (damyloliticus) + (S)-Lactaldehyde (damyloliticus) ⇌ Methylglyoxal (damyloliticus) + NADPH (damyloliticus) + H+ (damyloliticus)  (cytoplasmic (damyloliticus))

108. ATP + Nicotinamide D-ribonucleotide + H+ => NAD+ + Diphosphate (damyloliticus) (R00137__cytop_damyloliticus)
   Nicotinamide D-ribonucleotide (damyloliticus) + ATP (damyloliticus) + H+ (damyloliticus) → Diphosphate (damyloliticus) + NAD+ (damyloliticus)  (cytoplasmic (damyloliticus))

109. Isocitrate + NAD+ => 2-Oxoglutarate + CO2 + NADH + H+ (damyloliticus) (R00709__cytop_damyloliticus)
   Isocitrate (damyloliticus) + NAD+ (damyloliticus) → CO2 (damyloliticus) + NADH (damyloliticus) + 2-Oxoglutarate (damyloliticus) + H+ (damyloliticus)  (cytoplasmic (damyloliticus))

110. L-Histidinol phosphate + 2-Oxoglutarate <=> 3-(Imidazol-4-yl)-2-oxopropyl phosphate + L-Glutamate (damyloliticus) (R03243__cytop_damyloliticus)
   L-Histidinol phosphate (damyloliticus) + 2-Oxoglutarate (damyloliticus) ⇌ 3-(Imidazol-4-yl)-2-oxopropyl phosphate (damyloliticus) + L-Glutamate (damyloliticus)  (cytoplasmic (damyloliticus))

111. ATP + L-Glutamate + Ammonia => ADP + Orthophosphate + L-Glutamine (damyloliticus) (R00253__cytop_damyloliticus)
   Ammonia (damyloliticus) + ATP (damyloliticus) + L-Glutamate (damyloliticus) → L-Glutamine (damyloliticus) + ADP (damyloliticus) + Orthophosphate (damyloliticus)  (cytoplasmic (damyloliticus))

112. L-Glutamine + D-Fructose 6-phosphate <=> L-Glutamate + D-Glucosamine 6-phosphate (damyloliticus) (R00768__cytop_damyloliticus)
   L-Glutamine (damyloliticus) + D-Fructose 6-phosphate (damyloliticus) ⇌ D-Glucosamine 6-phosphate (damyloliticus) + L-Glutamate (damyloliticus)  (cytoplasmic (damyloliticus))

113. alpha-D-Glucosamine 1-phosphate <=> D-Glucosamine 6-phosphate (damyloliticus) (R02060__cytop_damyloliticus)
   alpha-D-Glucosamine 1-phosphate (damyloliticus) ⇌ D-Glucosamine 6-phosphate (damyloliticus)  (cytoplasmic (damyloliticus))

114. ATP + L-Glutamate + L-Cysteine => ADP + Orthophosphate + gamma-L-Glutamyl-L-cysteine (damyloliticus) (R00894__cytop_damyloliticus)
   L-Cysteine (damyloliticus) + ATP (damyloliticus) + L-Glutamate (damyloliticus) → ADP (damyloliticus) + gamma-L-Glutamyl-L-cysteine (damyloliticus) + Orthophosphate (damyloliticus)  (cytoplasmic (damyloliticus))

115. ATP + gamma-L-Glutamyl-L-cysteine + Glycine => ADP + Orthophosphate + Glutathione (damyloliticus) (R00497__cytop_damyloliticus)
   Glycine (damyloliticus) + gamma-L-Glutamyl-L-cysteine (damyloliticus) + ATP (damyloliticus) → ADP (damyloliticus) + Orthophosphate (damyloliticus) + Glutathione (damyloliticus)  (cytoplasmic (damyloliticus))

116. 2 Glutathione + NADP+ <=> Glutathione disulfide + NADPH + H+ (damyloliticus) (R00115__cytop_damyloliticus)
   NADP+ (damyloliticus) + 2 Glutathione (damyloliticus) ⇌ NADPH (damyloliticus) + Glutathione disulfide (damyloliticus) + H+ (damyloliticus)  (cytoplasmic (damyloliticus))

117. Thiosulfate + 2 Glutathione + H+ <=> Sulfite + Glutathione disulfide + Hydrogen sulfide (damyloliticus) (R01875__cytop_damyloliticus)
   Thiosulfate (damyloliticus) + 2 Glutathione (damyloliticus) + H+ (damyloliticus) ⇌ Glutathione disulfide (damyloliticus) + Sulfite (damyloliticus) + Hydrogen sulfide (damyloliticus)  (cytoplasmic (damyloliticus))

118. O-Acetyl-L-serine + Hydrogen sulfide => L-Cysteine + Acetate (damyloliticus) (R00897__cytop_damyloliticus)
   O-Acetyl-L-serine (damyloliticus) + Hydrogen sulfide (damyloliticus) → L-Cysteine (damyloliticus) + Acetate (damyloliticus)  (cytoplasmic (damyloliticus))

119. CTP + D-4'-Phosphopantothenate + L-Cysteine => CMP + Diphosphate + (R)-4'-Phosphopantothenoyl-L-cysteine (damyloliticus) (R04231__cytop_damyloliticus)
   L-Cysteine (damyloliticus) + CTP (damyloliticus) + D-4'-Phosphopantothenate (damyloliticus) → Diphosphate (damyloliticus) + CMP (damyloliticus) + (R)-4'-Phosphopantothenoyl-L-cysteine (damyloliticus)  (cytoplasmic (damyloliticus))

120. ADP + (R)-4'-Phosphopantothenoyl-L-cysteine <=> ATP + N-((R)-Pantothenoyl)-L-cysteine (damyloliticus) (R04391__cytop_damyloliticus)
   ADP (damyloliticus) + (R)-4'-Phosphopantothenoyl-L-cysteine (damyloliticus) ⇌ ATP (damyloliticus) + N-((R)-Pantothenoyl)-L-cysteine (damyloliticus)  (cytoplasmic (damyloliticus))

121. N-((R)-Pantothenoyl)-L-cysteine => Pantetheine + CO2 (damyloliticus) (R02972__cytop_damyloliticus)
   N-((R)-Pantothenoyl)-L-cysteine (damyloliticus) → Pantetheine (damyloliticus) + CO2 (damyloliticus)  (cytoplasmic (damyloliticus))

122. ATP + Pantetheine <=> ADP + Pantetheine 4'-phosphate (damyloliticus) (R02971__cytop_damyloliticus)
   Pantetheine (damyloliticus) + ATP (damyloliticus) ⇌ ADP (damyloliticus) + Pantetheine 4'-phosphate (damyloliticus)  (cytoplasmic (damyloliticus))

123. ATP + Pantetheine 4'-phosphate => Diphosphate + Dephospho-CoA (damyloliticus) (R03035__cytop_damyloliticus)
   ATP (damyloliticus) + Pantetheine 4'-phosphate (damyloliticus) → Diphosphate (damyloliticus) + Dephospho-CoA (damyloliticus)  (cytoplasmic (damyloliticus))

124. ATP + Dephospho-CoA => ADP + CoA (damyloliticus) (R00130__cytop_damyloliticus)
   Dephospho-CoA (damyloliticus) + ATP (damyloliticus) → ADP (damyloliticus) + CoA (damyloliticus)  (cytoplasmic (damyloliticus))